One subsystem of EMBL GEMs Cutibacterium granulosum DSM 20700, a genome-scale metabolic model of Cutibacterium granulosum DSM 20700: 3 reactions and 3 genes.
The model file names no subsystems; reactions are grouped by the subsystem or pathway that their identifiers have in BiGG, VMH, KEGG or MetaCyc, so a group may be only a fragment of its pathway.

reaction | equation | compartment | EC | gene rule | PMID
L-alanine dehydrogenase | L-Alanine + H2O + NAD+ -> H+ + NADH + Ammonium + Pyruvate | cytosol | 1.4.1.1 | WP_021103602.1 | -
Pyridoxal-5-phosphate synthase | Glyceraldehyde 3-phosphate + L-Glutamine + Alpha-D-Ribose 5-phosphate -> L-Glutamate + H+ + 3 H2O + Phosphate + Pyridoxal 5'-phosphate | cytosol | - | WP_021103135.1 and WP_081672415.1 | -
Ornithine transacetylase | N2-Acetyl-L-ornithine + L-Glutamate <-> N-Acetyl-L-glutamate + Ornithine | cytosol | 2.3.1.35 | - | -

Subsystem: Amino Acid Metabolism